Cardiolipin Biosynthesis CL(12:0/18:0/a-21:0/i-22:0) (SMP0265568)

Organism: Mus musculus
Category: Metabolite Pathway / Metabolic

Description:
Cardiolipin (CL) is an important component of the inner mitochondrial membrane where it constitutes about 20% of the total lipid composition. It is essential for the optimal function of numerous enzymes that are involved in mitochondrial energy metabolism (Wikipedia). Cardiolipin biosynthesis occurs mainly in the mitochondria, but there also exists an alternative synthesis route for CDP-diacylglycerol that takes place in the endoplasmic reticulum. This second route may supplement this pathway. All membrane-localized enzymes are coloured dark green in the image. First, dihydroxyacetone phosphate (or glycerone phosphate) from glycolysis is used by the cytosolic enzyme glycerol-3-phosphate dehydrogenase [NAD(+)] to synthesize sn-glycerol 3-phosphate. Second, the mitochondrial outer membrane enzyme glycerol-3-phosphate acyltransferase esterifies an acyl-group to the sn-1 position of sn-glycerol 3-phosphate to form 1-acyl-sn-glycerol 3-phosphate (lysophosphatidic acid or LPA). Third, the enzyme 1-acyl-sn-glycerol-3-phosphate acyltransferase converts LPA into phosphatidic acid (PA or 1,2-diacyl-sn-glycerol 3-phosphate) by esterifying an acyl-group to the sn-2 position of the glycerol backbone. PA is then transferred to the inner mitochondrial membrane to continue cardiolipin synthesis. Fourth, magnesium-dependent phosphatidate cytidylyltransferase catalyzes the conversion of PA into CDP-diacylglycerol. Fifth, CDP-diacylglycerol--glycerol-3-phosphate 3-phosphatidyltransferase synthesizes phosphatidylglycerophosphate (PGP). Sixth, phosphatidylglycerophosphatase and protein-tyrosine phosphatase dephosphorylates PGP to form phosphatidylglycerol (PG). Last, cardiolipin synthase catalyzes the synthesis of cardiolipin by transferring a phosphatidyl group from a second CDP-diacylglycerol to PG. It requires a divalent metal cation cofactor.

References:
PMID 3027100, PMID 3755721, PMID 3015943, PMID 1721057, PMID 16682971, PMID 16141072